1639.993 (emmamglass/PATHGENN): Exchange and demand reactions
Organism: Listeria monocytogenes
43 reactions.

Boundary reactions, cytosol, both ways: H2O2; Sulfite; O2; N2.

Boundary reactions, extracellular, both ways: BIOT; L-Methionine; Ca2+; Cl-; K+; Fe2+; Nicotinamide; Thyminose; L-Glutamate; L-Lysine; Mn2+; Riboflavin; L-Tryptophan; L-Tyrosine; Pyridoxol; L-Leucine; L-Isoleucine; Co2+; L-Valine; L-Proline; Phosphate; L-Histidine; HYXN; Mg; L-Arginine; Folate; Na+; L-Cysteine; PAN; L-Alanine; L-Asparagine; L-Aspartate; L-Glutamine; Glycine; L-Phenylalanine; L-Serine; L-Threonine; D-Glucose.

Boundary reactions, cytosol, leaves the system: Biomass.